alpha-Linolenic acid metabolism - Bacillus subtilis subsp. spizizenii W23
KEGG pathway bss00592
Organism: Bacillus subtilis subsp. spizizenii W23 (Prokaryotes > Bacteria > Bacilli > Bacillus)
The steps and any description are KEGG's general ones. This genome's genes are matched to them by orthology.
Class: Metabolism > Lipid metabolism

## Reactions
3-Oxo-OPC8-CoA => OPC6-CoA. OPC6-CoA + Acetyl-CoA <=> CoA + 3-Oxo-OPC8-CoA (R07891, EC 2.3.1.16). Catalysed by acetyl-CoA acyltransferase: yusK (BSUW23_16055).
3-Oxo-OPC6-CoA => OPC4-CoA. OPC4-CoA + Acetyl-CoA <=> CoA + 3-Oxo-OPC6-CoA (R07895, EC 2.3.1.16). Catalysed by acetyl-CoA acyltransferase: yusK.
3-Oxo-OPC4-CoA => (+)-7-Isojasmonic acid CoA. (+)-7-Isojasmonic acid CoA + Acetyl-CoA <=> CoA + 3-Oxo-OPC4-CoA (R07899, EC 2.3.1.16). Catalysed by acetyl-CoA acyltransferase: yusK.
